EMBL GEMs Wolbachia endosymbiont of Trichogramma pretiosum wTpre: Citric Acid Cycle
Organism: Wolbachia endosymbiont of Trichogramma pretiosum wTpre
9 reactions and 9 genes.
The model file names no subsystems; reactions are grouped by the subsystem or pathway that their identifiers have in BiGG, VMH, KEGG or MetaCyc, so a group may be only a fragment of its pathway.

- CoA + S Succinyldihydrolipoamide → Succinyl-CoA + Dihydrolipoamide in the cytosol. Oxoglutarate dehydrogenase (dihydrolipoamide S-succinyltransferase) (EC 2.3.1.61), encoded by WP_068651338.1.
- ATP + CoA + Succinate ⇌ ADP + Phosphate + Succinyl-CoA in the cytosol. Succinyl-CoA synthetase (ADP-forming) (EC 6.2.1.5), encoded by WP_068652201.1 and WP_068652203.1.
- 2-Oxoglutarate + CoA + NAD+ → CO2 + NADH + Succinyl-CoA in the cytosol. 2-Oxogluterate dehydrogenase (EC 2.3.1.61), encoded by WP_068651267.1 and WP_068651338.1 and WP_068652554.1.
- Fumarate + H2O ⇌ L-Malate in the cytosol. Fumarase (EC 4.2.1.2), encoded by WP_068651551.1.
- L-Malate + NAD+ ⇌ H+ + NADH + Oxaloacetate in the cytosol. Malate dehydrogenase (EC 1.1.1.37), encoded by WP_068651870.1.
- Acetyl-CoA + H2O + Oxaloacetate → Citrate + CoA + H+ in the cytosol. Citrate synthase (EC 2.3.3.3), encoded by WP_068652230.1.
- Citrate ⇌ Isocitrate in the cytosol. Aconitase (EC 4.2.1.3), encoded by WP_068651779.1.
- Cis-Aconitate + H2O ⇌ Isocitrate in the cytosol. Aconitase (half-reaction B, Isocitrate hydro-lyase) (EC 4.2.1.3), encoded by WP_068651779.1.
- Citrate ⇌ Cis-Aconitate + H2O in the cytosol. Aconitase (half-reaction A, Citrate hydro-lyase) (EC 4.2.1.3), encoded by WP_068651779.1.